One subsystem of Path2Models BMID000000141855, a genome-scale metabolic model of Streptococcus thermophilus (strain ATCC BAA-250 / LMG 18311): 72 reactions and 76 genes.
The model assigns no subsystems; reactions are grouped by the KEGG pathway of their KEGG reaction, so a group may be only a fragment of its pathway. Arrows are two-way because the pipeline did not curate directions.

reaction | equation | compartment | EC | gene rule | PMID
ATP:UMP phosphotransferase | UDP + ADP ⇌ ATP + UMP(2-) | intracellular | 2.7.4.14, 2.7.4.22, 2.7.4.25, 2.7.4.4 | stu0438 or stu1135 or MetaCyc_GI6K_487_MONOMER or MetaCyc_GI6K_1112_MONOMER | -
UMP:diphosphate phospho-alpha-D-ribosyltransferase | uracil + 5-phosphoribosyl diphosphate ⇌ diphosphate(3-) + UMP(2-) | intracellular | 2.4.2.9 | stu0355 or stu0523 or MetaCyc_GI6K_401_MONOMER or MetaCyc_GI6K_567_MONOMER | -
Orotidine-5'-phosphate:diphosphate phospho-alpha-D-ribosyl-transferase | orotate + 5-phosphoribosyl diphosphate ⇌ diphosphate(3-) + orotidine 5'-phosphate(3-) | intracellular | 2.4.2.10 | stu0968 or MetaCyc_GI6K_969_MONOMER | -
orotidine-5'-phosphate carboxy-lyase (UMP-forming) | H(+) + orotidine 5'-phosphate(3-) ⇌ CO(2) + UMP(2-) | intracellular | 4.1.1.23 | stu0967 or MetaCyc_GI6K_968_MONOMER | -
ATP:uridine 5'-phosphotransferase | H(+) + ADP + UMP(2-) ⇌ uridine + ATP | intracellular | 2.7.1.48 | stu1260 or MetaCyc_GI6K_1233_MONOMER | -
UTP:uridine 5'-phosphotransferase | 2 H(+) + UDP + UMP(2-) ⇌ UTP (3-) + uridine | intracellular | 2.7.1.48 | stu1260 | -
GTP:uridine 5'-phosphotransferase | H(+) + uridine + GTP ⇌ H(+) + GDP(2-) + UMP(2-) | intracellular | 2.7.1.48 | stu1260 or MetaCyc_GI6K_1233_MONOMER | -
GTP:cytidine 5'-phosphotransferase | H(+) + cytidine + GTP ⇌ H(+) + GDP(2-) + CMP | intracellular | 2.7.1.-, 2.7.1.48 | stu1260 | -
ITP:uridine 5'-phosphotransferase | 2 H(+) + UMP(2-) + IDP ⇌ uridine + ITP(3-) | intracellular | 2.7.1.48 | stu1260 | -
ITP:cytidine 5'-phosphotransferase | 2 H(+) + CMP + IDP ⇌ cytidine + ITP(3-) | intracellular | 2.7.1.48 | stu1260 | -
ATP:cytidine 5'-phosphotransferase | H(+) + CMP + ADP ⇌ ATP + cytidine | intracellular | 2.7.1.-, 2.7.1.48, 2.7.1.76 | stu1260 | -
UTP:cytidine 5'-phosphotransferase | 2 H(+) + UDP + CMP ⇌ UTP (3-) + cytidine | intracellular | 2.7.1.48 | stu1260 | -
dATP:cytidine 5'-phosphotransferase | H(+) + CMP + dADP ⇌ dATP + cytidine | intracellular | 2.7.1.48 | stu1260 | -
dGTP:cytidine 5'-phosphotransferase | 2 H(+) + CMP + dGDP ⇌ cytidine + dGTP(3-) | intracellular | 2.7.1.48 | stu1260 | -
dTTP:cytidine 5'-phosphotransferase | 2 H(+) + dTDP + CMP ⇌ cytidine + dTTP(3-) | intracellular | 2.7.1.48 | stu1260 | -
dCTP:cytidine 5'-phosphotransferase | 2 H(+) + CMP + dCDP ⇌ cytidine + dCTP(3-) | intracellular | 2.7.1.48 | stu1260 | -
dUTP:cytidine 5'-phosphotransferase | 2 H(+) + CMP + dUDP ⇌ cytidine + dUTP(3-) | intracellular | 2.7.1.48 | stu1260 | -
Cytidine aminohydrolase | H(+) + H2O + cytidine ⇌ NH4(+) + uridine | intracellular | 3.5.4.5 | stu0807 or MetaCyc_GI6K_824_MONOMER or MetaCyc_GI6K_1301_MONOMER or MetaCyc_GI6K_1793_MONOMER | -
UTP:ammonia ligase (ADP-forming) | 2 H(+) + CTP(3-) + ADP + phosphate ⇌ UTP (3-) + NH4(+) + ATP | intracellular | 6.3.4.2 | stu0134 | -
dCMP aminohydrolase | H(+) + H2O + dCMP(2-) ⇌ NH4(+) + dUMP | intracellular | 3.5.4.12, 3.5.4.14 | stu1741 or MetaCyc_GI6K_1301_MONOMER or MetaCyc_GI6K_1793_MONOMER | -
dUTP nucleotidohydrolase | H2O + dUTP(3-) ⇌ H(+) + diphosphate(3-) + dUMP | intracellular | 3.6.1.19, 3.6.1.23 | stu1824 or stu0256 or MetaCyc_GI6K_1773_MONOMER | -
ATP:dUMP phosphotransferase | dUDP + ADP ⇌ dUMP + ATP | intracellular | 2.7.4.14, 2.7.4.22, 2.7.4.25, 2.7.4.4, 2.7.4.9, 2.7.4.- | stu0489 | -
ATP:deoxyuridine 5'-phosphotransferase | H(+) + dUMP + ADP ⇌ ATP + 2'-deoxyuridine | intracellular | 2.7.1.21, 2.7.1.76 | stu0751 or MetaCyc_GI6K_781_MONOMER | -
Deoxycytidine aminohydrolase | H(+) + H2O + 2'-deoxycytidine ⇌ NH4(+) + 2'-deoxyuridine | intracellular | 3.5.4.14, 3.5.4.5 | stu0807 | -
deoxyuridine:orthophosphate 2-deoxy-D-ribosyltransferase | 2'-deoxyuridine + phosphate ⇌ uracil + 2-deoxy-alpha-D-ribose 1-phosphate(2-) | intracellular | 2.4.2.1, 2.4.2.2, 2.4.2.23, 2.4.2.4 | stu1113 or stu1117 | -
thymidine:phosphate deoxy-alpha-D-ribosyltransferase | thymidine + phosphate ⇌ thymine + 2-deoxy-alpha-D-ribose 1-phosphate(2-) | intracellular | 2.4.2.2, 2.4.2.4 | - | -
Cytosine aminohydrolase | H(+) + H2O + cytosine ⇌ NH4(+) + uracil | intracellular | 3.5.4.1 | - | -
dCTP aminohydrolase | H(+) + H2O + dCTP(3-) ⇌ NH4(+) + dUTP(3-) | intracellular | 3.5.4.13, 3.5.4.14 | MetaCyc_GI6K_1773_MONOMER | -
dUTP:uridine 5'-phosphotransferase | 2 H(+) + dUDP + UMP(2-) ⇌ uridine + dUTP(3-) | intracellular | 2.7.1.48 | stu1260 | -
2'-Deoxyuridine 5'-triphosphate:oxydized-thioredoxin 2'-oxidoreductase | thioredoxin disulfide + H2O + dUTP(3-) ⇌ UTP (3-) + thioredoxin | intracellular | 1.17.4.2 | stu1963 | -
2'-Deoxyuridine 5'-diphosphate:oxidized-thioredoxin 2'-oxidoreductase | thioredoxin + UDP ⇌ thioredoxin disulfide + H2O + dUDP | intracellular | 1.17.4.1 | stu1270 or stu1271 or MetaCyc_GI6K_1242_MONOMER or MetaCyc_GI6K_1243_MONOMER | -
ATP:dUDP phosphotransferase | H(+) + ATP + dUDP ⇌ dUTP(3-) + ADP | intracellular | 2.7.4.6 | stu0906 | -
NADPH:oxidized-thioredoxin oxidoreductase | H(+) + thioredoxin disulfide + NADPH ⇌ thioredoxin + NADP(+) | intracellular | 1.6.4.5, 1.8.1.9 | stu1417 or stu1650 or MetaCyc_GI6K_1370_MONOMER or MetaCyc_GI6K_1597_MONOMER | -
2'-Deoxyuridine 5'-triphosphate:oxydized-thioredoxin 2'-oxidoreductase | thioredoxin + CTP(3-) ⇌ thioredoxin disulfide + H2O + dCTP(3-) | intracellular | 1.17.4.2 | stu1963 | -
dCTP:uridine 5'-phosphotransferase | 2 H(+) + dCDP + UMP(2-) ⇌ uridine + dCTP(3-) | intracellular | 2.7.1.48 | stu1260 | -
ATP:dCDP phosphotransferase | H(+) + ATP + dCDP ⇌ dCTP(3-) + ADP | intracellular | 2.7.4.6 | stu0906 or MetaCyc_GI6K_912_MONOMER | -
Deoxycytidine triphosphate:DNA deoxynucleotidyltransferase (DNA-directed) | diphosphate(3-) + DNA ⇌ dCTP(3-) + DNA | intracellular | 2.7.7.7 | stu0002 or stu0062 or stu0490 or stu0719 or stu1174 or stu1198 or stu1601 or stu1761 | -
deoxythymidine triphosphate:DNA deoxynucleotidyltransferase (DNA-directed) | diphosphate(3-) + DNA ⇌ dTTP(3-) + DNA | intracellular | 2.7.7.7 | stu0002 or stu0062 or stu0490 or stu0719 or stu1174 or stu1198 or stu1601 or stu1761 | -
dTTP:uridine 5'-phosphotransferase | 2 H(+) + dTDP + UMP(2-) ⇌ uridine + dTTP(3-) | intracellular | 2.7.1.48 | stu1260 | -
ATP:dTDP phosphotransferase | H(+) + dTDP + ATP ⇌ dTTP(3-) + ADP | intracellular | 2.7.4.6 | stu0906 or MetaCyc_GI6K_912_MONOMER | -
dATP:uridine 5'-phosphotransferase | H(+) + dADP + UMP(2-) ⇌ dATP + uridine | intracellular | 2.7.1.48 | stu1260 | -
dGTP:uridine 5'-phosphotransferase | 2 H(+) + dGDP + UMP(2-) ⇌ uridine + dGTP(3-) | intracellular | 2.7.1.48 | stu1260 | -
Uridine:phosphate alpha-D-ribosyltransferase | uridine + phosphate ⇌ uracil + alpha-D-ribose 1-phosphate(2-) | intracellular | 2.4.2.2, 2.4.2.3 | - | -
Cytidine:orthophosphate alpha-D-ribosyltransferase | cytidine + phosphate ⇌ alpha-D-ribose 1-phosphate(2-) + cytosine | intracellular | 2.4.2.2 | stu0801 or stu0802 or stu0803 or stu0804 | -
Cytidine ribohydrolase | H2O + cytidine ⇌ beta-D-ribose + cytosine | intracellular | 3.2.2.1, 3.2.2.3, 3.2.2.8 | stu0801 or stu0802 or stu0803 or stu0804 | -
2'-Deoxycytidine diphosphate:oxidized-thioredoxin 2'-oxidoreductase | thioredoxin + CDP ⇌ thioredoxin disulfide + H2O + dCDP | intracellular | 1.17.4.1 | stu1270 or stu1271 | -
ATP:dCMP phosphotransferase | dCDP + ADP ⇌ dCMP(2-) + ATP | intracellular | 2.7.4.14, 2.7.4.25, 2.7.4.- | stu1135 or MetaCyc_GI6K_1112_MONOMER | -
dCDP nucleotidohydrolase | H2O + dCDP ⇌ H(+) + dCMP(2-) + phosphate | intracellular | 3.6.1.12, 3.6.1.15, 3.6.1.19, 3.6.1.6, 3.6.1.9 | stu1135 | -
UTP:RNA uridylyltransferase | diphosphate(3-) + A 3'-phosphopolynucleotide ⇌ UTP (3-) + A 3'-phosphopolynucleotide | intracellular | 2.7.7.48, 2.7.7.52, 2.7.7.6 | stu0133 or stu1430 or stu1867 or stu1868 or stu1908 | -
polyribonucleotide:phosphate uridylyltransferase | UDP + A 3'-phosphopolynucleotide ⇌ A 3'-phosphopolynucleotide + phosphate | intracellular | 2.7.7.8 | stu0081 | -
CTP:RNA cytidylyltransferase (DNA-directed) | A 3'-phosphopolynucleotide + CTP(3-) ⇌ diphosphate(3-) + A 3'-phosphopolynucleotide | intracellular | 2.7.7.48, 2.7.7.6 | stu0133 or stu1430 or stu1867 or stu1868 or stu1908 | -
polyribonucleotide:phosphate cytidylyltransferase | CDP + A 3'-phosphopolynucleotide ⇌ A 3'-phosphopolynucleotide + phosphate | intracellular | 2.7.7.8 | stu0081 | -
Uridine triphosphate pyrophosphohydrolase | H(+) + diphosphate(3-) + UMP(2-) ⇌ UTP (3-) + H2O | intracellular | 3.1.3.31, 3.1.4.1, 3.6.1.19, 3.6.1.23, 3.6.1.8, 3.6.1.9 | stu0256 | -
ATP:UDP phosphotransferase | H(+) + UDP + ATP ⇌ UTP (3-) + ADP | intracellular | 2.7.4.6 | stu0906 or MetaCyc_GI6K_912_MONOMER | -
UTP:L-glutamine amido-ligase (ADP-forming) | 2 H(+) + CTP(3-) + ADP + L-glutamate + phosphate ⇌ UTP (3-) + H2O + ATP + L-glutamine zwitterion | intracellular | 6.3.4.2 | stu0134 or MetaCyc_GI6K_185_MONOMER | -
hydrogen-carbonate:L-glutamine amido-ligase (ADP-forming, carbamate-phosphorylating) | H2O + 2 ATP + L-glutamine zwitterion + bicarbonate ⇌ 2 H(+) + carbamoyl phosphate(2-) + 2 ADP + L-glutamate + phosphate | intracellular | 6.3.5.5 | stu0526 or stu0527 or MetaCyc_GI6K_570_MONOMER or MetaCyc_GI6K_571_MONOMER | -
carbamoyl-phosphate:L-aspartate carbamoyltransferase | H(+) + N-carbamoyl-L-aspartate(2-) + phosphate ⇌ carbamoyl phosphate(2-) + L-aspartate(1-) | intracellular | 2.1.3.2 | stu0525 or MetaCyc_GI6K_569_MONOMER | -
UTP phosphohydrolase | H(+) + H(+) + UDP + phosphate ⇌ UTP (3-) + H2O | intracellular | 3.1.3.31, 3.1.3.8, 3.6.1.15, 3.6.1.28, 3.6.1.3, 3.6.1.39, 3.6.1.5, 3.6.1.6, 3.6.1.9, 3.6.3.44, 3.6.4.1, 3.6.4.12, 3.6.4.13, 3.6.4.2, 3.6.4.8, 3.6.4.9 | - | -
5,10-Methylenetetrahydrofolate:dUMP C-methyltransferase | (6R)-5,10-methylenetetrahydrofolate + dUMP ⇌ dTMP + dihydrofolate(2-) | intracellular | 2.1.1.45 | stu0578 or MetaCyc_GI6K_620_MONOMER | -
ATP:dTMP phosphotransferase | dTDP + ADP ⇌ dTMP + ATP | intracellular | 2.7.4.12, 2.7.4.9 | stu0489 or MetaCyc_GI6K_535_MONOMER | -
ATP:thymidine 5'-phosphotransferase | H(+) + dTMP + ADP ⇌ ATP + thymidine | intracellular | 2.7.1.21 | stu0751 or MetaCyc_GI6K_781_MONOMER | -
UDP phosphohydrolase | UDP + H2O ⇌ H(+) + UMP(2-) + phosphate | intracellular | 3.1.3.31, 3.6.1.15, 3.6.1.22, 3.6.1.42, 3.6.1.5, 3.6.1.6, 3.6.1.9, 3.6.4.9 | - | -
(S)-dihydroorotate:fumarate oxidoreductase | orotate + succinate(2-) ⇌ (S)-dihydroorotate + fumarate(2-) | intracellular | 1.3.98.1 | stu0955 or stu1207 | -
(S)-dihydroorotate amidohydrolase | H2O + (S)-dihydroorotate ⇌ H(+) + N-carbamoyl-L-aspartate(2-) | intracellular | 3.5.2.3 | stu1054 or MetaCyc_GI6K_1045_MONOMER | -
(S)-dihydroorotate:quinone oxidoreductase | orotate + a quinol ⇌ a quinone + (S)-dihydroorotate | intracellular | 1.3.5.2 | stu0955 or stu1207 | -
(S)-dihydroorotate:NAD+ oxidoreductase | H(+) + NADH(2-) + orotate ⇌ (S)-dihydroorotate + NAD(+) | intracellular | 1.3.1.14, 1.3.3.2, 1.3.99.11 | stu0955 or stu1207 or MetaCyc_GI6K_956_MONOMER | -
2',3'-Cyclic UMP 3'-nucleotidohydrolase | H2O + 2',3'-cyclic UMP ⇌ H(+) + 3'-UMP | intracellular | 3.1.4.16 | stu0139 or stu0140 or stu0141 or stu0142 | -
2',3'-Cyclic CMP 3'-nucleotidohydrolase | H2O + 2',3'-cyclic CMP ⇌ H(+) + 3'-CMP | intracellular | 3.1.4.16 | stu0139 or stu0140 or stu0141 or stu0142 | -
ATP:CDP phosphotransferase | H(+) + CDP + ATP ⇌ CTP(3-) + ADP | intracellular | 2.7.4.3, 2.7.4.6 | stu0906 or MetaCyc_GI6K_912_MONOMER | -
CTP phosphohydrolase | H2O + CTP(3-) ⇌ H(+) + CDP + phosphate | intracellular | 3.1.3.2, 3.1.3.8, 3.1.4.16, 3.1.4.37, 3.6.1.15, 3.6.1.28, 3.6.1.3, 3.6.1.5, 3.6.1.6, 3.6.1.9, 3.6.3.44, 3.6.4.1, 3.6.4.12, 3.6.4.13, 3.6.4.2, 3.6.4.8, 3.6.4.9 | - | -
ATP:CMP phosphotransferase | CDP + ADP ⇌ ATP + CMP | intracellular | 2.7.4.14, 2.7.4.25, 2.7.4.3 | stu1135 or MetaCyc_GI6K_1112_MONOMER | -
CDP phosphohydrolase | H2O + CDP ⇌ H(+) + CMP + phosphate | intracellular | 3.1.3.2, 3.1.3.31, 3.1.4.16, 3.1.4.37, 3.6.1.15, 3.6.1.5, 3.6.1.6, 3.6.1.9, 3.6.4.9 | - | -

Subsystem: Pyrimidine metabolism